A KEGG organism pathway
Organism: Sporolactobacillus terrae (Prokaryotes > Bacteria > Bacilli > Sporolactobacillus)
Genes are placed on KEGG's reference pathway by orthology. The organism may not use every step.

Reaction sequence 1
Step 1: Pyruvate => (S)-2-Acetolactate. (S)-2-Acetolactate + CO2 <=> 2 Pyruvate (R00226, EC 2.2.1.6). Catalysed by acetolactate synthase I/II/III large subunit: C0679_05115, ilvB (C0679_12390); acetolactate synthase II small subunit: C0679_12385.
Step 2: (S)-2-Acetolactate <=> 3-Hydroxy-3-methyl-2-oxobutanoic acid (R05071, EC 1.1.1.86). Catalysed by ketol-acid reductoisomerase: C0679_12380.
Step 3: 3-Hydroxy-3-methyl-2-oxobutanoic acid => (R)-2,3-Dihydroxy-3-methylbutanoate. (R)-2,3-Dihydroxy-3-methylbutanoate + NADP+ <=> 3-Hydroxy-3-methyl-2-oxobutanoic acid + NADPH + H+ (R04440, EC 1.1.1.86). Catalysed by ketol-acid reductoisomerase: C0679_12380.
* Alternative to steps 2-3: (S)-2-Acetolactate => (R)-2,3-Dihydroxy-3-methylbutanoate. (R)-2,3-Dihydroxy-3-methylbutanoate + NADP+ <=> (S)-2-Acetolactate + NADPH + H+ (R04439, EC 1.1.1.86). Catalysed by ketol-acid reductoisomerase: C0679_12380.
Step 4: (R)-2,3-Dihydroxy-3-methylbutanoate => 3-Methyl-2-oxobutanoic acid. (R)-2,3-Dihydroxy-3-methylbutanoate <=> 3-Methyl-2-oxobutanoic acid + H2O (R04441, EC 4.2.1.9). Catalysed by dihydroxy-acid dehydratase: ilvD (C0679_03930), ilvD (C0679_14405).
Step 5: 3-Methyl-2-oxobutanoic acid <=> L-Valine. L-Valine + 2-Oxoglutarate <=> 3-Methyl-2-oxobutanoic acid + L-Glutamate (R01214, EC 2.6.1.42). Catalysed by branched-chain amino acid aminotransferase: C0679_08100, C0679_14600.
Step 6: New starting compound: 2-Oxobutanoate => (S)-2-Aceto-2-hydroxybutanoate. Pyruvate + 2-Oxobutanoate <=> (S)-2-Aceto-2-hydroxybutanoate + CO2 (R08648, EC 2.2.1.6). Catalysed by acetolactate synthase I/II/III large subunit: C0679_05115, ilvB; acetolactate synthase II small subunit: C0679_12385.
Step 7: (S)-2-Aceto-2-hydroxybutanoate <=> (R)-3-Hydroxy-3-methyl-2-oxopentanoate (R05069, EC 1.1.1.86). Catalysed by ketol-acid reductoisomerase: C0679_12380.
Step 8: (R)-3-Hydroxy-3-methyl-2-oxopentanoate => (R)-2,3-Dihydroxy-3-methylpentanoate. (R)-2,3-Dihydroxy-3-methylpentanoate + NADP+ <=> (R)-3-Hydroxy-3-methyl-2-oxopentanoate + NADPH + H+ (R05068, EC 1.1.1.86). Catalysed by ketol-acid reductoisomerase: C0679_12380.
Step 9: (R)-2,3-Dihydroxy-3-methylpentanoate => (S)-3-Methyl-2-oxopentanoic acid. (R)-2,3-Dihydroxy-3-methylpentanoate <=> (S)-3-Methyl-2-oxopentanoic acid + H2O (R05070, EC 4.2.1.9). Catalysed by dihydroxy-acid dehydratase: ilvD.
Step 10: (S)-3-Methyl-2-oxopentanoic acid <=> L-Isoleucine. L-Isoleucine + 2-Oxoglutarate <=> (S)-3-Methyl-2-oxopentanoic acid + L-Glutamate (R02199, EC 2.6.1.42). Catalysed by branched-chain amino acid aminotransferase: C0679_08100, C0679_14600.

Reaction sequence 2
Step 1: L-Aspartate => 4-Phospho-L-aspartate. ATP + L-Aspartate <=> ADP + 4-Phospho-L-aspartate (R00480, EC 2.7.2.4). Catalysed by aspartate kinase: C0679_01465, C0679_06980, C0679_10270.
Step 2: 4-Phospho-L-aspartate => L-Aspartate 4-semialdehyde. L-Aspartate 4-semialdehyde + Orthophosphate + NADP+ <=> 4-Phospho-L-aspartate + NADPH + H+ (R02291, EC 1.2.1.11). Catalysed by aspartate-semialdehyde dehydrogenase: C0679_06975.
Step 3: L-Aspartate 4-semialdehyde => (2S,4S)-4-Hydroxy-2,3,4,5-tetrahydrodipicolinate. L-Aspartate 4-semialdehyde + Pyruvate <=> (2S,4S)-4-Hydroxy-2,3,4,5-tetrahydrodipicolinate + H2O (R10147, EC 4.3.3.7). Catalysed by 4-hydroxy-tetrahydrodipicolinate synthase: C0679_06985, C0679_13405.
Step 4: (2S,4S)-4-Hydroxy-2,3,4,5-tetrahydrodipicolinate => 2,3,4,5-Tetrahydrodipicolinate. 2,3,4,5-Tetrahydrodipicolinate + NAD+ + H2O <=> (2S,4S)-4-Hydroxy-2,3,4,5-tetrahydrodipicolinate + NADH + H+ (R04198, EC 1.17.1.8). Catalysed by 4-hydroxy-tetrahydrodipicolinate reductase: C0679_07925. Alternatively: 2,3,4,5-Tetrahydrodipicolinate + NADP+ + H2O <=> (2S,4S)-4-Hydroxy-2,3,4,5-tetrahydrodipicolinate + NADPH + H+ (R04199, EC 1.17.1.8). Catalysed by 4-hydroxy-tetrahydrodipicolinate reductase: C0679_07925.
Step 5: 2,3,4,5-Tetrahydrodipicolinate => N-Acetyl-L-2-amino-6-oxopimelate. 2,3,4,5-Tetrahydrodipicolinate + Acetyl-CoA + H2O <=> N-Acetyl-L-2-amino-6-oxopimelate + CoA (R04364, EC 2.3.1.89). Catalysed by tetrahydrodipicolinate N-acetyltransferase: dapD (C0679_06055).
Step 6: N-Acetyl-L-2-amino-6-oxopimelate => N6-Acetyl-LL-2,6-diaminoheptanedioate. N6-Acetyl-LL-2,6-diaminoheptanedioate + 2-Oxoglutarate <=> N-Acetyl-L-2-amino-6-oxopimelate + L-Glutamate (R04467, EC 2.6.1.-). Catalysed by aminotransferase: C0679_01700, C0679_14595.
Step 7: N6-Acetyl-LL-2,6-diaminoheptanedioate => LL-2,6-Diaminoheptanedioate. N6-Acetyl-LL-2,6-diaminoheptanedioate + H2O <=> Acetate + LL-2,6-Diaminoheptanedioate (R02733, EC 3.5.1.47). Catalysed by N-acetyldiaminopimelate deacetylase: C0679_06060.
Step 8: LL-2,6-Diaminoheptanedioate <=> meso-2,6-Diaminoheptanedioate (R02735, EC 5.1.1.7). Catalysed by diaminopimelate epimerase: C0679_05395.
Step 9: meso-2,6-Diaminoheptanedioate => L-Lysine. meso-2,6-Diaminoheptanedioate <=> L-Lysine + CO2 (R00451, EC 4.1.1.20). Catalysed by diaminopimelate decarboxylase: lysA (C0679_08400).

Reaction sequence 3 (genes listed for only part of it)
Step 1: L-Aspartate => 4-Phospho-L-aspartate. Reaction R00480 (C0679_01465, C0679_06980, C0679_10270), as in step 1 of reaction sequence 2.
Step 2: 4-Phospho-L-aspartate => L-Aspartate 4-semialdehyde. Reaction R02291 (C0679_06975), as in step 2 of reaction sequence 2.
Step 3: L-Aspartate 4-semialdehyde => L-Homoserine. L-Homoserine + NAD+ <=> L-Aspartate 4-semialdehyde + NADH + H+ (R01773, EC 1.1.1.3). Catalysed by homoserine dehydrogenase: C0679_05190. Alternatively: L-Homoserine + NADP+ <=> L-Aspartate 4-semialdehyde + NADPH + H+ (R01775, EC 1.1.1.3). Catalysed by homoserine dehydrogenase: C0679_05190.
Step 4: L-Homoserine => O-Succinyl-L-homoserine. Succinyl-CoA + L-Homoserine <=> CoA + O-Succinyl-L-homoserine (R01777, EC 2.3.1.46). Catalysed by homoserine O-succinyltransferase/O-acetyltransferase: C0679_08060.
Step 5: O-Succinyl-L-homoserine => L-Cystathionine. O-Succinyl-L-homoserine + L-Cysteine <=> L-Cystathionine + Succinate (R03260, EC 2.5.1.48). Catalysed by cystathionine gamma-synthase: C0679_03055, C0679_13795.
Step 6: From the product of step 3: L-Homoserine => O-Phospho-L-homoserine. ATP + L-Homoserine <=> ADP + O-Phospho-L-homoserine (R01771, EC 2.7.1.39). Catalysed by homoserine kinase: C0679_05180.
Step 7: O-Phospho-L-homoserine => L-Cystathionine. Reaction R13363. No gene is listed for this step.
Step 8: L-Cystathionine => L-Homocysteine. L-Cystathionine + H2O <=> L-Homocysteine + Ammonia + Pyruvate (R01286, EC 4.4.1.13). Catalysed by cysteine-S-conjugate beta-lyase: C0679_12675, C0679_13790; cysteine-S-conjugate beta-lyase: C0679_03290.
Step 9: L-Homocysteine => L-Methionine. 5-Methyltetrahydrofolate + L-Homocysteine <=> Tetrahydrofolate + L-Methionine (R00946, EC 2.1.1.13). Catalysed by methionine synthase / methylenetetrahydrofolate reductase (NADH): C0679_13785. Alternatively: 5-Methyltetrahydropteroyltri-L-glutamate + L-Homocysteine <=> Tetrahydropteroyltri-L-glutamate + L-Methionine (R04405, EC 2.1.1.14). Catalysed by 5-methyltetrahydropteroyltriglutamate--homocysteine methyltransferase: metE (C0679_11100).

Reaction sequence 4
Step 1: 5-Phospho-alpha-D-ribose 1-diphosphate => 1-(5-Phospho-D-ribosyl)-ATP. 1-(5-Phospho-D-ribosyl)-ATP + Diphosphate <=> ATP + 5-Phospho-alpha-D-ribose 1-diphosphate (R01071, EC 2.4.2.17). Catalysed by ATP phosphoribosyltransferase: C0679_10550; ATP phosphoribosyltransferase regulatory subunit: C0679_10555.
Step 2: 1-(5-Phospho-D-ribosyl)-ATP => Phosphoribosyl-AMP. 1-(5-Phospho-D-ribosyl)-ATP + H2O <=> Phosphoribosyl-AMP + Diphosphate (R04035, EC 3.6.1.31). Catalysed by phosphoribosyl-AMP cyclohydrolase / phosphoribosyl-ATP pyrophosphohydrolase: C0679_10520.
Step 3: Phosphoribosyl-AMP => 5-(5-Phospho-D-ribosylaminoformimino)-1-(5-phosphoribosyl)-imidazole-4-carboxamide. Phosphoribosyl-AMP + H2O <=> 5-(5-Phospho-D-ribosylaminoformimino)-1-(5-phosphoribosyl)-imidazole-4-carboxamide (R04037, EC 3.5.4.19). Catalysed by phosphoribosyl-AMP cyclohydrolase / phosphoribosyl-ATP pyrophosphohydrolase: C0679_10520.
Step 4: 5-(5-Phospho-D-ribosylaminoformimino)-1-(5-phosphoribosyl)-imidazole-4-carboxamide <=> N-(5'-Phospho-D-1'-ribulosylformimino)-5-amino-1-(5''-phospho-D-ribosyl)-4-imidazolecarboxamide (R04640, EC 5.3.1.16). Catalysed by phosphoribosylformimino-5-aminoimidazole carboxamide ribotide isomerase: hisA (C0679_10530).
Step 5: N-(5'-Phospho-D-1'-ribulosylformimino)-5-amino-1-(5''-phospho-D-ribosyl)-4-imidazolecarboxamide => D-erythro-1-(Imidazol-4-yl)glycerol 3-phosphate. N-(5'-Phospho-D-1'-ribulosylformimino)-5-amino-1-(5''-phospho-D-ribosyl)-4-imidazolecarboxamide + L-Glutamine <=> D-erythro-1-(Imidazol-4-yl)glycerol 3-phosphate + 1-(5'-Phosphoribosyl)-5-amino-4-imidazolecarboxamide + L-Glutamate (R04558, EC 4.3.2.10). Catalysed by imidazole glycerol-phosphate synthase subunit HisF: C0679_10525; imidazole glycerol-phosphate synthase subunit HisH: hisH (C0679_10535).
Step 6: D-erythro-1-(Imidazol-4-yl)glycerol 3-phosphate => 3-(Imidazol-4-yl)-2-oxopropyl phosphate. D-erythro-1-(Imidazol-4-yl)glycerol 3-phosphate <=> 3-(Imidazol-4-yl)-2-oxopropyl phosphate + H2O (R03457, EC 4.2.1.19). Catalysed by imidazoleglycerol-phosphate dehydratase: C0679_10540.
Step 7: 3-(Imidazol-4-yl)-2-oxopropyl phosphate => L-Histidinol phosphate. L-Histidinol phosphate + 2-Oxoglutarate <=> 3-(Imidazol-4-yl)-2-oxopropyl phosphate + L-Glutamate (R03243, EC 2.6.1.9). Catalysed by histidinol-phosphate aminotransferase: hisC (C0679_05170), C0679_11360.
Step 8: L-Histidinol phosphate => L-Histidinol. L-Histidinol phosphate + H2O <=> L-Histidinol + Orthophosphate (R03013, EC 3.1.3.15). Catalysed by histidinol-phosphatase (PHP family): C0679_14400.
Step 9: L-Histidinol => L-Histidinal. L-Histidinol + NAD+ <=> L-Histidinal + NADH + H+ (R03012, EC 1.1.1.23). Catalysed by histidinol dehydrogenase: hisD (C0679_10545).
Step 10: L-Histidinal => L-Histidine. L-Histidinal + H2O + NAD+ <=> L-Histidine + NADH + H+ (R01163, EC 1.1.1.23). Catalysed by histidinol dehydrogenase: hisD.

Reaction sequence 5
Step 1: Chorismate => Anthranilate. Chorismate + Ammonia <=> Anthranilate + Pyruvate + H2O (R00985, EC 4.1.3.27). Catalysed by anthranilate synthase: C0679_12535. Alternatively: Chorismate + L-Glutamine <=> Anthranilate + Pyruvate + L-Glutamate (R00986, EC 4.1.3.27). Catalysed by anthranilate synthase: C0679_12535.
Step 2: Anthranilate => N-(5-Phospho-D-ribosyl)anthranilate. N-(5-Phospho-D-ribosyl)anthranilate + Diphosphate <=> Anthranilate + 5-Phospho-alpha-D-ribose 1-diphosphate (R01073, EC 2.4.2.18). Catalysed by anthranilate phosphoribosyltransferase: trpD (C0679_08195).
Step 3: N-(5-Phospho-D-ribosyl)anthranilate <=> 1-(2-Carboxyphenylamino)-1-deoxy-D-ribulose 5-phosphate (R03509, EC 5.3.1.24). Catalysed by phosphoribosylanthranilate isomerase: C0679_08185.
Step 4: 1-(2-Carboxyphenylamino)-1-deoxy-D-ribulose 5-phosphate => Indoleglycerol phosphate. 1-(2-Carboxyphenylamino)-1-deoxy-D-ribulose 5-phosphate <=> Indoleglycerol phosphate + CO2 + H2O (R03508, EC 4.1.1.48). Catalysed by indole-3-glycerol phosphate synthase: C0679_08190.
Step 5: Indoleglycerol phosphate => L-Tryptophan. L-Serine + Indoleglycerol phosphate <=> L-Tryptophan + D-Glyceraldehyde 3-phosphate + H2O (R02722, EC 4.2.1.20). Catalysed by tryptophan synthase alpha chain: C0679_08175; tryptophan synthase beta chain: trpB (C0679_01990), trpB (C0679_08180).

Reaction sequence 6
Step 1: Glycerone phosphate <=> D-Glyceraldehyde 3-phosphate. D-Glyceraldehyde 3-phosphate <=> Glycerone phosphate (R01015, EC 5.3.1.1). Catalysed by triosephosphate isomerase (TIM): C0679_04815.
Step 2: D-Glyceraldehyde 3-phosphate <=> 3-Phospho-D-glyceroyl phosphate. D-Glyceraldehyde 3-phosphate + Orthophosphate + NAD+ <=> 3-Phospho-D-glyceroyl phosphate + NADH + H+ (R01061, EC 1.2.1.12). Catalysed by glyceraldehyde 3-phosphate dehydrogenase (phosphorylating): gap (C0679_04805).
Step 3: 3-Phospho-D-glyceroyl phosphate <=> 3-Phospho-D-glycerate. ATP + 3-Phospho-D-glycerate <=> ADP + 3-Phospho-D-glyceroyl phosphate (R01512, EC 2.7.2.3). Catalysed by phosphoglycerate kinase: pgk (C0679_04810).
Step 4: 3-Phospho-D-glycerate <=> 2-Phospho-D-glycerate. 2-Phospho-D-glycerate <=> 3-Phospho-D-glycerate (R01518, EC 5.4.2.11). Catalysed by 2,3-bisphosphoglycerate-dependent phosphoglycerate mutase: C0679_08010, C0679_08660.
Step 5: 2-Phospho-D-glycerate <=> Phosphoenolpyruvate. 2-Phospho-D-glycerate <=> Phosphoenolpyruvate + H2O (R00658, EC 4.2.1.11). Catalysed by enolase 1/2/3: C0679_04820.
Step 6: Phosphoenolpyruvate => Pyruvate. ATP + Pyruvate <=> ADP + Phosphoenolpyruvate (R00200, EC 2.7.1.40). Catalysed by pyruvate kinase: pyk (C0679_10440).

Reaction sequence 7
Step 1: L-Methionine => S-Adenosyl-L-methionine. Orthophosphate + Diphosphate + S-Adenosyl-L-methionine <=> ATP + L-Methionine + H2O (R00177, EC 2.5.1.6). Catalysed by S-adenosylmethionine synthetase: C0679_10705.
Step 2: S-Adenosyl-L-methionine <=> S-Adenosyl-L-homocysteine (R10404, EC 2.1.1.-). Catalysed by putative AdoMet-dependent methyltransferase: C0679_09640.
Step 3: S-Adenosyl-L-homocysteine => S-Ribosyl-L-homocysteine. S-Adenosyl-L-homocysteine + H2O <=> S-Ribosyl-L-homocysteine + Adenine (R00194, EC 3.2.2.9). Catalysed by adenosylhomocysteine nucleosidase: C0679_09635.
Step 4: S-Ribosyl-L-homocysteine => L-Homocysteine. S-Ribosyl-L-homocysteine <=> (S)-4,5-Dihydroxypentane-2,3-dione + L-Homocysteine (R01291, EC 4.4.1.21). Catalysed by S-ribosylhomocysteine lyase: C0679_03140.
Step 5: L-Homocysteine => L-Cystathionine. O-Acetyl-L-serine + L-Homocysteine <=> L-Cystathionine + Acetate (R10305, EC 2.5.1.134). Catalysed by cystathionine beta-synthase (O-acetyl-L-serine): C0679_09630.
Step 6: L-Cystathionine => L-Cysteine. L-Cystathionine + H2O <=> L-Cysteine + Ammonia + 2-Oxobutanoate (R01001, EC 4.4.1.1). Catalysed by cystathionine gamma-lyase / homocysteine desulfhydrase: C0679_09625.

Reaction sequence 8
Step 1: L-Glutamate => N-Acetyl-L-glutamate. Acetyl-CoA + L-Glutamate <=> CoA + N-Acetyl-L-glutamate (R00259, EC 2.3.1.1). Catalysed by glutamate N-acetyltransferase / amino-acid N-acetyltransferase: C0679_13915; N-acetylglutamate synthase: C0679_12670, C0679_12940.
Step 2: N-Acetyl-L-glutamate => N-Acetyl-L-glutamate 5-phosphate. ATP + N-Acetyl-L-glutamate <=> ADP + N-Acetyl-L-glutamate 5-phosphate (R02649, EC 2.7.2.8). Catalysed by acetylglutamate kinase: argB (C0679_13910).
Step 3: N-Acetyl-L-glutamate 5-phosphate => N-Acetyl-L-glutamate 5-semialdehyde. N-Acetyl-L-glutamate 5-semialdehyde + Orthophosphate + NADP+ <=> N-Acetyl-L-glutamate 5-phosphate + NADPH + H+ (R03443, EC 1.2.1.38). Catalysed by N-acetyl-gamma-glutamyl-phosphate reductase: C0679_13920.
Step 4: N-Acetyl-L-glutamate 5-semialdehyde => N-Acetylornithine. N-Acetylornithine + 2-Oxoglutarate <=> N-Acetyl-L-glutamate 5-semialdehyde + L-Glutamate (R02283, EC 2.6.1.11). Catalysed by acetylornithine/N-succinyldiaminopimelate aminotransferase: C0679_01865, C0679_13905.
Step 5: N-Acetylornithine => L-Ornithine. N-Acetylornithine + L-Glutamate <=> L-Ornithine + N-Acetyl-L-glutamate (R02282, EC 2.3.1.35). Catalysed by glutamate N-acetyltransferase / amino-acid N-acetyltransferase: C0679_13915.

Reaction sequence 9
Step 1: D-Fructose 6-phosphate + D-Glyceraldehyde 3-phosphate <=> D-Erythrose 4-phosphate + D-Xylulose 5-phosphate (R01067, EC 2.2.1.1). Catalysed by transketolase: tkt (C0679_02645), tkt (C0679_03110), tkt (C0679_04060), tkt (C0679_09370).
Step 2: D-Erythrose 4-phosphate + D-Fructose 6-phosphate <=> Sedoheptulose 7-phosphate + D-Glyceraldehyde 3-phosphate. Sedoheptulose 7-phosphate + D-Glyceraldehyde 3-phosphate <=> D-Erythrose 4-phosphate + D-Fructose 6-phosphate (R08575, EC 2.2.1.2). Catalysed by transaldolase: C0679_02640, C0679_03115, C0679_04055.
Step 3: Sedoheptulose 7-phosphate + D-Glyceraldehyde 3-phosphate <=> D-Ribose 5-phosphate + D-Xylulose 5-phosphate (R01641, EC 2.2.1.1). Catalysed by transketolase: tkt.
Step 4: D-Xylulose 5-phosphate <=> D-Ribulose 5-phosphate. D-Ribulose 5-phosphate <=> D-Xylulose 5-phosphate (R01529, EC 5.1.3.1). Catalysed by ribulose-phosphate 3-epimerase: C0679_03280.
Step 5: D-Ribulose 5-phosphate <=> D-Ribose 5-phosphate. D-Ribose 5-phosphate <=> D-Ribulose 5-phosphate (R01056, EC 5.3.1.6). Catalysed by ribose 5-phosphate isomerase A: C0679_13850, rpiA (C0679_15035); ribose 5-phosphate isomerase B: C0679_02650, C0679_11325.

Reaction sequence 10
Step 1: Oxaloacetate + Acetyl-CoA => Citrate. Citrate + CoA <=> Acetyl-CoA + H2O + Oxaloacetate (R00351, EC 2.3.3.1, 2.3.3.5). Catalysed by citrate synthase: C0679_10420.
Step 2: Citrate => Isocitrate. Citrate <=> cis-Aconitate + H2O (R01325, EC 4.2.1.3). Catalysed by aconitate hydratase: acnA (C0679_07440). Then: Isocitrate <=> cis-Aconitate + H2O (R01900, EC 4.2.1.3). Catalysed by aconitate hydratase: acnA. Alternatively: Citrate <=> Isocitrate (R01324, EC 4.2.1.3). Catalysed by aconitate hydratase: acnA.
Step 3: Isocitrate => 2-Oxoglutarate. Isocitrate + NADP+ <=> Oxalosuccinate + NADPH + H+ (R01899, EC 1.1.1.42). Catalysed by isocitrate dehydrogenase: C0679_10415. Then: Oxalosuccinate <=> 2-Oxoglutarate + CO2 (R00268, EC 1.1.1.42). Catalysed by isocitrate dehydrogenase: C0679_10415. Alternatively: Isocitrate + NADP+ <=> 2-Oxoglutarate + CO2 + NADPH + H+ (R00267, EC 1.1.1.42). Catalysed by isocitrate dehydrogenase: C0679_10415.

Reaction sequence 11
Step 1: L-Glutamate => L-Glutamyl 5-phosphate. ATP + L-Glutamate <=> ADP + L-Glutamyl 5-phosphate (R00239, EC 2.7.2.11). Catalysed by glutamate 5-kinase: C0679_08710.
Step 2: L-Glutamyl 5-phosphate => L-Glutamate 5-semialdehyde. L-Glutamate 5-semialdehyde + Orthophosphate + NADP+ <=> L-Glutamyl 5-phosphate + NADPH + H+ (R03313, EC 1.2.1.41). Catalysed by glutamate-5-semialdehyde dehydrogenase: C0679_08715.
Step 3: L-Glutamate 5-semialdehyde => (S)-1-Pyrroline-5-carboxylate. L-Glutamate 5-semialdehyde <=> (S)-1-Pyrroline-5-carboxylate + H2O (R03314). Non-enzymatic.
Step 4: (S)-1-Pyrroline-5-carboxylate => L-Proline. L-Proline + NADP+ <=> (S)-1-Pyrroline-5-carboxylate + NADPH + H+ (R01251, EC 1.5.1.2). Catalysed by pyrroline-5-carboxylate reductase: C0679_01365, proC (C0679_11985).

Reaction sequence 12
Step 1: D-Fructose 6-phosphate <=> D-arabino-Hex-3-ulose 6-phosphate. D-arabino-Hex-3-ulose 6-phosphate <=> D-Fructose 6-phosphate (R05339, EC 5.3.1.27). Catalysed by 6-phospho-3-hexuloisomerase: hxlB (C0679_04050).
Step 2: D-arabino-Hex-3-ulose 6-phosphate <=> D-Ribulose 5-phosphate. D-Ribulose 5-phosphate + Formaldehyde <=> D-arabino-Hex-3-ulose 6-phosphate (R05338, EC 4.1.2.43). Catalysed by 3-hexulose-6-phosphate synthase: C0679_04045.
Step 3: D-Ribulose 5-phosphate <=> D-Ribose 5-phosphate. Reaction R01056 (C0679_13850, rpiA, C0679_02650, C0679_11325), as in step 5 of reaction sequence 9.

Reaction sequence 13
Step 1: Carbamoyl phosphate + L-Ornithine => L-Citrulline. Carbamoyl phosphate + L-Ornithine <=> Orthophosphate + L-Citrulline (R01398, EC 2.1.3.3). Catalysed by ornithine carbamoyltransferase: argF (C0679_13890).
Step 2: L-Citrulline + L-Aspartate => N-(L-Arginino)succinate. ATP + L-Citrulline + L-Aspartate <=> AMP + Diphosphate + N-(L-Arginino)succinate (R01954, EC 6.3.4.5). Catalysed by argininosuccinate synthase: C0679_13885.
Step 3: N-(L-Arginino)succinate => L-Arginine + Fumarate. N-(L-Arginino)succinate <=> Fumarate + L-Arginine (R01086, EC 4.3.2.1). Catalysed by argininosuccinate lyase: argH (C0679_13880).

Reaction sequence 14
Step 1: L-Serine => O-Acetyl-L-serine. L-Serine + Acetyl-CoA <=> O-Acetyl-L-serine + CoA (R00586, EC 2.3.1.30). Catalysed by serine O-acetyltransferase: cysE (C0679_00555), C0679_01445.
Step 2: O-Acetyl-L-serine + Hydrogen sulfide => L-Cysteine. O-Acetyl-L-serine + Hydrogen sulfide <=> L-Cysteine + Acetate (R00897, EC 2.5.1.47). Catalysed by cysteine synthase: cysK (C0679_00430), cysK (C0679_10665).

Reaction sequence 15 (genes listed for only part of it)
Step 1: L-Aspartate => 4-Phospho-L-aspartate. Reaction R00480 (C0679_01465, C0679_06980, C0679_10270), as in step 1 of reaction sequence 2.
Step 2: 4-Phospho-L-aspartate => L-Aspartate 4-semialdehyde. Reaction R02291 (C0679_06975), as in step 2 of reaction sequence 2.
Step 3: L-Aspartate 4-semialdehyde => (2S,4S)-4-Hydroxy-2,3,4,5-tetrahydrodipicolinate. Reaction R10147 (C0679_06985, C0679_13405), as in step 3 of reaction sequence 2.
Step 4: (2S,4S)-4-Hydroxy-2,3,4,5-tetrahydrodipicolinate => 2,3,4,5-Tetrahydrodipicolinate. Reaction R04198 (C0679_07925), as in step 4 of reaction sequence 2. Alternatively: Reaction R04199 (C0679_07925), as in step 4 of reaction sequence 2.
Step 5: 2,3,4,5-Tetrahydrodipicolinate => N-Succinyl-2-L-amino-6-oxoheptanedioate. Reaction R04365. No gene is listed for this step.
Step 6: N-Succinyl-2-L-amino-6-oxoheptanedioate => N-Succinyl-LL-2,6-diaminoheptanedioate. N-Succinyl-LL-2,6-diaminoheptanedioate + 2-Oxoglutarate <=> N-Succinyl-2-L-amino-6-oxoheptanedioate + L-Glutamate (R04475, EC 2.6.1.17). Catalysed by acetylornithine/N-succinyldiaminopimelate aminotransferase: C0679_01865, C0679_13905.
Step 7: N-Succinyl-LL-2,6-diaminoheptanedioate => LL-2,6-Diaminoheptanedioate. N-Succinyl-LL-2,6-diaminoheptanedioate + H2O <=> Succinate + LL-2,6-Diaminoheptanedioate (R02734, EC 3.5.1.18). Catalysed by succinyl-diaminopimelate desuccinylase: C0679_02760, C0679_03405, C0679_04100.
Step 8: LL-2,6-Diaminoheptanedioate => meso-2,6-Diaminoheptanedioate. Reaction R02735 (C0679_05395), as in step 8 of reaction sequence 2.
Step 9: meso-2,6-Diaminoheptanedioate => L-Lysine. Reaction R00451 (lysA), as in step 9 of reaction sequence 2.

Reaction sequence 16 (genes listed for only part of it)
Step 1: Phosphoenolpyruvate + D-Erythrose 4-phosphate => 2-Dehydro-3-deoxy-D-arabino-heptonate 7-phosphate. Phosphoenolpyruvate + D-Erythrose 4-phosphate + H2O <=> 2-Dehydro-3-deoxy-D-arabino-heptonate 7-phosphate + Orthophosphate (R01826, EC 2.5.1.54). Catalysed by 3-deoxy-7-phosphoheptulonate synthase: aroF (C0679_09375).
Step 2: 2-Dehydro-3-deoxy-D-arabino-heptonate 7-phosphate => 3-Dehydroquinate. 2-Dehydro-3-deoxy-D-arabino-heptonate 7-phosphate <=> 3-Dehydroquinate + Orthophosphate (R03083, EC 4.2.3.4). Catalysed by 3-dehydroquinate synthase: aroB (C0679_09380).
Step 3: 3-Dehydroquinate => 3-Dehydroshikimate. 3-Dehydroquinate <=> 3-Dehydroshikimate + H2O (R03084, EC 4.2.1.10). Catalysed by 3-dehydroquinate dehydratase I: aroD (C0679_09360).
Step 4: 3-Dehydroshikimate => Shikimate. Reaction R02413. No gene is listed for this step.
Step 5: Shikimate => Shikimate 3-phosphate. ATP + Shikimate <=> ADP + Shikimate 3-phosphate (R02412, EC 2.7.1.71). Catalysed by shikimate kinase: C0679_01555.
Step 6: Shikimate 3-phosphate => 5-O-(1-Carboxyvinyl)-3-phosphoshikimate. Phosphoenolpyruvate + Shikimate 3-phosphate <=> Orthophosphate + 5-O-(1-Carboxyvinyl)-3-phosphoshikimate (R03460, EC 2.5.1.19). Catalysed by 3-phosphoshikimate 1-carboxyvinyltransferase: aroA (C0679_01545).
Step 7: 5-O-(1-Carboxyvinyl)-3-phosphoshikimate => Chorismate. 5-O-(1-Carboxyvinyl)-3-phosphoshikimate <=> Chorismate + Orthophosphate (R01714, EC 4.2.3.5). Catalysed by chorismate synthase: C0679_01535.

Reaction sequence 17
Step 1: Chorismate <=> Prephenate (R01715, EC 5.4.99.5). Catalysed by chorismate mutase: C0679_08575.
Step 2: Prephenate => 3-(4-Hydroxyphenyl)pyruvate. Prephenate + NAD+ <=> 3-(4-Hydroxyphenyl)pyruvate + CO2 + NADH + H+ (R01728, EC 1.3.1.12). Catalysed by prephenate dehydrogenase: C0679_01550.
Step 3: 3-(4-Hydroxyphenyl)pyruvate => L-Tyrosine. L-Tyrosine + 2-Oxoglutarate <=> 3-(4-Hydroxyphenyl)pyruvate + L-Glutamate (R00734, EC 2.6.1.1, 2.6.1.9). Catalysed by aspartate aminotransferase: C0679_07900; histidinol-phosphate aminotransferase: hisC, C0679_11360; aspartate aminotransferase: C0679_15185.

Reaction sequence 18 (genes listed for only part of it)
Step 1: Pyruvate => (R)-2-Methylmalate. Reaction R07399. No gene is listed for this step.
Step 2: (R)-2-Methylmalate => 2-Methylmaleate. (R)-2-Methylmalate <=> 2-Methylmaleate + H2O (R03896, EC 4.2.1.35). Catalysed by 3-isopropylmalate/(R)-2-methylmalate dehydratase large subunit: leuC (C0679_09120); 3-isopropylmalate/(R)-2-methylmalate dehydratase small subunit: leuD (C0679_09125).
Step 3: 2-Methylmaleate => D-erythro-3-Methylmalate. 2-Methylmaleate + H2O <=> D-erythro-3-Methylmalate (R03898, EC 4.2.1.35). Catalysed by 3-isopropylmalate/(R)-2-methylmalate dehydratase large subunit: leuC; 3-isopropylmalate/(R)-2-methylmalate dehydratase small subunit: leuD.
Step 4: D-erythro-3-Methylmalate => 2-Oxobutanoate. 2-Oxobutanoate + CO2 + NADH + H+ <=> D-erythro-3-Methylmalate + NAD+ (R00994, EC 1.1.1.85). Catalysed by 3-isopropylmalate dehydrogenase: leuB (C0679_09115).

Further reactions
* L-Threonine => 2-Oxobutanoate. L-Threonine <=> 2-Oxobutanoate + Ammonia (R00996, EC 4.3.1.19). Catalysed by threonine dehydratase: C0679_03040, C0679_12375.
* O-Phospho-L-homoserine => L-Threonine. O-Phospho-L-homoserine + H2O <=> L-Threonine + Orthophosphate (R01466, EC 4.2.3.1). Catalysed by threonine synthase: C0679_05185.
* D-Fructose 6-phosphate <=> D-Fructose 1,6-bisphosphate. ATP + D-Fructose 6-phosphate <=> ADP + D-Fructose 1,6-bisphosphate (R00756, EC 2.7.1.11). Catalysed by 6-phosphofructokinase 1: pfkA (C0679_10445).
* 3-Phospho-D-glycerate <=> 3-Phosphonooxypyruvate. 3-Phospho-D-glycerate + NAD+ <=> 3-Phosphonooxypyruvate + NADH + H+ (R01513, EC 1.1.1.95). Catalysed by D-3-phosphoglycerate dehydrogenase / 2-oxoglutarate reductase: C0679_01120, C0679_03135, C0679_05160.
* Phenylpyruvate => L-Phenylalanine. L-Phenylalanine + 2-Oxoglutarate <=> Phenylpyruvate + L-Glutamate (R00694, EC 2.6.1.1, 2.6.1.9). Catalysed by aspartate aminotransferase: C0679_07900; histidinol-phosphate aminotransferase: hisC, C0679_11360; aspartate aminotransferase: C0679_15185.
* D-Ribose 5-phosphate => 5-Phospho-alpha-D-ribose 1-diphosphate. ATP + D-Ribose 5-phosphate <=> AMP + 5-Phospho-alpha-D-ribose 1-diphosphate (R01049, EC 2.7.6.1). Catalysed by ribose-phosphate pyrophosphokinase: C0679_00330.
* Pyruvate => Oxaloacetate. ATP + Pyruvate + HCO3- <=> ADP + Orthophosphate + Oxaloacetate (R00344, EC 6.4.1.1). Catalysed by pyruvate carboxylase: pyc (C0679_06165).
* 3-Methyl-2-oxobutanoic acid => alpha-Isopropylmalate. alpha-Isopropylmalate + CoA <=> Acetyl-CoA + 3-Methyl-2-oxobutanoic acid + H2O (R01213, EC 2.3.3.13). Catalysed by 2-isopropylmalate synthase: C0679_09110.
* alpha-Isopropylmalate => (2R,3S)-3-Isopropylmalate. (2R,3S)-3-Isopropylmalate <=> alpha-Isopropylmalate (R10170, EC 4.2.1.33). Catalysed by 3-isopropylmalate/(R)-2-methylmalate dehydratase large subunit: leuC; 3-isopropylmalate/(R)-2-methylmalate dehydratase small subunit: leuD.
* (2R,3S)-3-Isopropylmalate => 4-Methyl-2-oxopentanoate. (2R,3S)-3-Isopropylmalate + NAD+ <=> 4-Methyl-2-oxopentanoate + CO2 + NADH + H+ (R10052, EC 1.1.1.85). Catalysed by 3-isopropylmalate dehydrogenase: leuB.
* L-Aspartate <=> Oxaloacetate. L-Aspartate + 2-Oxoglutarate <=> Oxaloacetate + L-Glutamate (R00355, EC 2.6.1.1). Catalysed by aspartate aminotransferase: C0679_07900; aspartate aminotransferase: C0679_15185.
* L-Aspartate => L-Asparagine. ATP + L-Aspartate + L-Glutamine + H2O <=> AMP + Diphosphate + L-Asparagine + L-Glutamate (R00578, EC 6.3.5.4). Catalysed by asparagine synthase (glutamine-hydrolysing): asnB (C0679_05420), asnB (C0679_05655).
* L-Glutamate => L-Glutamine. ATP + L-Glutamate + Ammonia <=> ADP + Orthophosphate + L-Glutamine (R00253, EC 6.3.1.2). Catalysed by glutamine synthetase: glnA (C0679_07275).
* L-Glutamine => L-Glutamate. 2 L-Glutamate + NADP+ <=> L-Glutamine + 2-Oxoglutarate + NADPH + H+ (R00114, EC 1.4.1.13). Catalysed by glutamate synthase (NADPH) large chain: C0679_05220; glutamate synthase (NADPH) small chain: C0679_05225.
* L-Threonine <=> Glycine. L-Threonine <=> Glycine + Acetaldehyde (R00751, EC 4.1.2.48). Catalysed by threonine aldolase: C0679_12210.
* Glycine <=> L-Serine. 5,10-Methylenetetrahydrofolate + Glycine + H2O <=> Tetrahydrofolate + L-Serine (R00945, EC 2.1.2.1). Catalysed by glycine hydroxymethyltransferase: C0679_14255.
* L-Serine => Pyruvate. L-Serine <=> Pyruvate + Ammonia (R00220, EC 4.3.1.17, 4.3.1.19). Catalysed by L-serine dehydratase: sdaAB (C0679_06560), sdaAA (C0679_06565); threonine dehydratase: C0679_03040, C0679_12375.
* (S)-1-Pyrroline-5-carboxylate => L-Proline. L-Proline + NAD+ <=> (S)-1-Pyrroline-5-carboxylate + NADH + H+ (R01248, EC 1.5.1.2). Catalysed by pyrroline-5-carboxylate reductase: C0679_01365, proC.
* O-Phospho-L-serine => L-Cysteine. O-Phospho-L-serine + Hydrogen sulfide <=> L-Cysteine + Orthophosphate (R07274, EC 2.5.1.47). Catalysed by cysteine synthase: cysK.
* L-Histidinol => L-Histidine. L-Histidinol + 2 NAD+ + H2O <=> L-Histidine + 2 NADH + 2 H+ (R01158, EC 1.1.1.23). Catalysed by histidinol dehydrogenase: hisD.
* L-Leucine <=> 4-Methyl-2-oxopentanoate. L-Leucine + 2-Oxoglutarate <=> 4-Methyl-2-oxopentanoate + L-Glutamate (R01090, EC 2.6.1.42). Catalysed by branched-chain amino acid aminotransferase: C0679_08100, C0679_14600.

Name of this pathway: Biosynthesis of amino acids - Sporolactobacillus terrae
KEGG pathway stea01230
Class: Pathway map

This map presents a modular architecture of the biosynthesis pathways of twenty amino acids, which may be viewed as consisting of the core part and its extensions. The core part is the KEGG module for conversion of three-carbon compounds from glyceraldehyde-3P to pyruvate, together with the pathways around serine and glycine. This KEGG module is the most conserved one in the KEGG MODULE database and is found in almost all the completely sequenced genomes. The extensions are the pathways containing the reaction modules RM001, RM033, RM032, and RM002 for biosynthesis of branched-chain amino acids (left) and basic amino acids (bottom), and the pathways for biosynthesis of histidine and aromatic amino acids (top right). It is interesting to note that the so-called essential amino acids that cannot be synthesized in human and other organisms generally appear in these extensions. Furthermore, the bottom extension of basic amino acids appears to be most divergent containing multiple pathways for lysine biosynthesis and multiple gene sets for arginine biosynthesis.

Modules complete in this genome
* Valine/isoleucine biosynthesis, pyruvate => valine / 2-oxobutanoate => isoleucine (M00019)
* Cysteine biosynthesis, serine => cysteine (M00021)
* Tryptophan biosynthesis, chorismate => tryptophan (M00023)
* Histidine biosynthesis, PRPP => histidine (M00026)
* Ornithine biosynthesis, glutamate => ornithine (M00028)
* Citrate cycle, first carbon oxidation, oxaloacetate => 2-oxoglutarate (M00010)
* Glycolysis, core module involving three-carbon compounds (M00002)
* PRPP biosynthesis, ribose-5P => PRPP (M00005)
* Lysine biosynthesis, acetyl-DAP pathway, aspartate => lysine (M00525)
* Pentose phosphate pathway, non-oxidative phase, fructose-6P => ribose-5P (M00007)
* Proline biosynthesis, glutamate => proline (M00015)
* Methionine biosynthesis, aspartate => homoserine => methionine (M00017)
* Threonine biosynthesis, aspartate => homoserine => threonine (M00018)
* Isoleucine biosynthesis, threonine => 2-oxobutanoate => isoleucine (M00570)
* Pentose phosphate pathway, archaea, fructose-6P => ribose-5P (M00580)
* Leucine biosynthesis, 2-oxoisovalerate => 2-oxoisocaproate (M00432)
* Cysteine biosynthesis, methionine => cysteine (M00609)
* Arginine biosynthesis, ornithine => arginine (M00844)
